Pathway: Fatty acid metabolism - Neorhizobium sp. SOG26
KEGG pathway neo01212
Organism: Neorhizobium sp. SOG26 (Prokaryotes > Bacteria > Alphaproteobacteria > Neorhizobium)
Projected from a reference pathway through KEGG orthologs, so not all of it need apply to this organism.
Class: Pathway map

Fatty acid biosynthesis, elongation (module M00083, complete in this genome)
Step 1: Acetyl-[acyl-carrier protein] + Malonyl-[acyl-carrier protein] => Acetoacetyl-[acp]. Acetyl-[acyl-carrier protein] + Malonyl-[acyl-carrier protein] <=> Acetoacetyl-[acp] + CO2 + Acyl-carrier protein (R04355, EC 2.3.1.179, 2.3.1.41). Catalysed by 3-oxoacyl-[acyl-carrier-protein] synthase I: CYG48_15485; 3-oxoacyl-[acyl-carrier-protein] synthase II: fabF (CYG48_03760), CYG48_06630, CYG48_06635.
Step 2: Acetoacetyl-[acp] => (3R)-3-Hydroxybutanoyl-[acyl-carrier protein]. (3R)-3-Hydroxybutanoyl-[acyl-carrier protein] + NADP+ <=> Acetoacetyl-[acp] + NADPH + H+ (R04533, EC 1.1.1.100). Catalysed by 3-oxoacyl-[acyl-carrier protein] reductase: CYG48_03205, fabG (CYG48_03750), CYG48_11315, CYG48_17280, CYG48_19165, CYG48_19295, CYG48_20575.
Step 3: (3R)-3-Hydroxybutanoyl-[acyl-carrier protein] => But-2-enoyl-[acyl-carrier protein]. (3R)-3-Hydroxybutanoyl-[acyl-carrier protein] <=> But-2-enoyl-[acyl-carrier protein] + H2O (R04428, EC 4.2.1.59). Catalysed by 3-hydroxyacyl-[acyl-carrier protein] dehydratase / trans-2-decenoyl-[acyl-carrier protein] isomerase: CYG48_15490; 3-hydroxyacyl-[acyl-carrier-protein] dehydratase: fabZ (CYG48_06420), CYG48_06625.
Step 4: But-2-enoyl-[acyl-carrier protein] => Butyryl-[acp]. Butyryl-[acp] + NAD+ <=> But-2-enoyl-[acyl-carrier protein] + NADH + H+ (R04429, EC 1.3.1.9). Catalysed by enoyl-[acyl-carrier protein] reductase I: CYG48_02125, CYG48_15480. Alternatively: Butyryl-[acp] + NADP+ <=> But-2-enoyl-[acyl-carrier protein] + NADPH + H+ (R04430, EC 1.3.1.10). Catalysed by enoyl-[acyl-carrier protein] reductase I: CYG48_02125, CYG48_15480.
Step 5: Butyryl-[acp] + Malonyl-[acyl-carrier protein] => 3-Oxohexanoyl-[acp]. Butyryl-[acp] + Malonyl-[acyl-carrier protein] <=> 3-Oxohexanoyl-[acp] + CO2 + Acyl-carrier protein (R04952, EC 2.3.1.179, 2.3.1.41). Catalysed by 3-oxoacyl-[acyl-carrier-protein] synthase I: CYG48_15485; 3-oxoacyl-[acyl-carrier-protein] synthase II: fabF, CYG48_06630, CYG48_06635.
Step 6: 3-Oxohexanoyl-[acp] => (3R)-3-Hydroxyhexanoyl-[acyl-carrier protein]. (3R)-3-Hydroxyhexanoyl-[acyl-carrier protein] + NADP+ <=> 3-Oxohexanoyl-[acp] + NADPH + H+ (R04953, EC 1.1.1.100). Catalysed by 3-oxoacyl-[acyl-carrier protein] reductase: CYG48_03205, fabG, CYG48_11315, CYG48_17280, CYG48_19165, CYG48_19295, CYG48_20575.
Step 7: (3R)-3-Hydroxyhexanoyl-[acyl-carrier protein] => trans-Hex-2-enoyl-[acp]. (3R)-3-Hydroxyhexanoyl-[acyl-carrier protein] <=> trans-Hex-2-enoyl-[acp] + H2O (R04954, EC 4.2.1.59). Catalysed by 3-hydroxyacyl-[acyl-carrier protein] dehydratase / trans-2-decenoyl-[acyl-carrier protein] isomerase: CYG48_15490; 3-hydroxyacyl-[acyl-carrier-protein] dehydratase: fabZ, CYG48_06625.
Step 8: trans-Hex-2-enoyl-[acp] => Hexanoyl-[acp]. Hexanoyl-[acp] + NAD+ <=> trans-Hex-2-enoyl-[acp] + NADH + H+ (R04955, EC 1.3.1.9). Catalysed by enoyl-[acyl-carrier protein] reductase I: CYG48_02125, CYG48_15480. Alternatively: Hexanoyl-[acp] + NADP+ <=> trans-Hex-2-enoyl-[acp] + NADPH + H+ (R04956, EC 1.3.1.10). Catalysed by enoyl-[acyl-carrier protein] reductase I: CYG48_02125, CYG48_15480.
Step 9: Hexanoyl-[acp] + Malonyl-[acyl-carrier protein] => 3-Oxooctanoyl-[acp]. Hexanoyl-[acp] + Malonyl-[acyl-carrier protein] <=> 3-Oxooctanoyl-[acp] + CO2 + Acyl-carrier protein (R04957, EC 2.3.1.179, 2.3.1.41). Catalysed by 3-oxoacyl-[acyl-carrier-protein] synthase I: CYG48_15485; 3-oxoacyl-[acyl-carrier-protein] synthase II: fabF, CYG48_06630, CYG48_06635.
Step 10: 3-Oxooctanoyl-[acp] => (3R)-3-Hydroxyoctanoyl-[acyl-carrier protein]. (3R)-3-Hydroxyoctanoyl-[acyl-carrier protein] + NADP+ <=> 3-Oxooctanoyl-[acp] + NADPH + H+ (R04536, EC 1.1.1.100). Catalysed by 3-oxoacyl-[acyl-carrier protein] reductase: CYG48_03205, fabG, CYG48_11315, CYG48_17280, CYG48_19165, CYG48_19295, CYG48_20575.
Step 11: (3R)-3-Hydroxyoctanoyl-[acyl-carrier protein] => trans-Oct-2-enoyl-[acp]. (3R)-3-Hydroxyoctanoyl-[acyl-carrier protein] <=> trans-Oct-2-enoyl-[acp] + H2O (R04537, EC 4.2.1.59). Catalysed by 3-hydroxyacyl-[acyl-carrier protein] dehydratase / trans-2-decenoyl-[acyl-carrier protein] isomerase: CYG48_15490; 3-hydroxyacyl-[acyl-carrier-protein] dehydratase: fabZ, CYG48_06625.
Step 12: trans-Oct-2-enoyl-[acp] => Octanoyl-[acp]. Octanoyl-[acp] + NAD+ <=> trans-Oct-2-enoyl-[acp] + NADH + H+ (R04958, EC 1.3.1.9). Catalysed by enoyl-[acyl-carrier protein] reductase I: CYG48_02125, CYG48_15480. Alternatively: Octanoyl-[acp] + NADP+ <=> trans-Oct-2-enoyl-[acp] + NADPH + H+ (R04959, EC 1.3.1.10). Catalysed by enoyl-[acyl-carrier protein] reductase I: CYG48_02125, CYG48_15480.
Step 13: Octanoyl-[acp] + Malonyl-[acyl-carrier protein] => 3-Oxodecanoyl-[acp]. Octanoyl-[acp] + Malonyl-[acyl-carrier protein] <=> 3-Oxodecanoyl-[acp] + CO2 + Acyl-carrier protein (R04960, EC 2.3.1.179, 2.3.1.41). Catalysed by 3-oxoacyl-[acyl-carrier-protein] synthase I: CYG48_15485; 3-oxoacyl-[acyl-carrier-protein] synthase II: fabF, CYG48_06630, CYG48_06635.
Step 14: 3-Oxodecanoyl-[acp] => (3R)-3-Hydroxydecanoyl-[acyl-carrier protein]. (3R)-3-Hydroxydecanoyl-[acyl-carrier protein] + NADP+ <=> 3-Oxodecanoyl-[acp] + NADPH (R04534, EC 1.1.1.100). Catalysed by 3-oxoacyl-[acyl-carrier protein] reductase: CYG48_03205, fabG, CYG48_11315, CYG48_17280, CYG48_19165, CYG48_19295, CYG48_20575.
Step 15: (3R)-3-Hydroxydecanoyl-[acyl-carrier protein] => trans-Dec-2-enoyl-[acp]. (3R)-3-Hydroxydecanoyl-[acyl-carrier protein] <=> trans-Dec-2-enoyl-[acp] + H2O (R04535, EC 4.2.1.59). Catalysed by 3-hydroxyacyl-[acyl-carrier protein] dehydratase / trans-2-decenoyl-[acyl-carrier protein] isomerase: CYG48_15490; 3-hydroxyacyl-[acyl-carrier-protein] dehydratase: fabZ, CYG48_06625.
Step 16: trans-Dec-2-enoyl-[acp] => Decanoyl-[acp]. Decanoyl-[acp] + NAD+ <=> trans-Dec-2-enoyl-[acp] + NADH + H+ (R04961, EC 1.3.1.9). Catalysed by enoyl-[acyl-carrier protein] reductase I: CYG48_02125, CYG48_15480. Alternatively: Decanoyl-[acp] + NADP+ <=> trans-Dec-2-enoyl-[acp] + NADPH + H+ (R04962, EC 1.3.1.10). Catalysed by enoyl-[acyl-carrier protein] reductase I: CYG48_02125, CYG48_15480.
Step 17: Decanoyl-[acp] + Malonyl-[acyl-carrier protein] => 3-Oxododecanoyl-[acp]. Decanoyl-[acp] + Malonyl-[acyl-carrier protein] <=> 3-Oxododecanoyl-[acp] + CO2 + Acyl-carrier protein (R04963, EC 2.3.1.179, 2.3.1.41). Catalysed by 3-oxoacyl-[acyl-carrier-protein] synthase I: CYG48_15485; 3-oxoacyl-[acyl-carrier-protein] synthase II: fabF, CYG48_06630, CYG48_06635.
Step 18: 3-Oxododecanoyl-[acp] => (3R)-3-Hydroxydodecanoyl-[acyl-carrier protein]. (3R)-3-Hydroxydodecanoyl-[acyl-carrier protein] + NADP+ <=> 3-Oxododecanoyl-[acp] + NADPH + H+ (R04964, EC 1.1.1.100). Catalysed by 3-oxoacyl-[acyl-carrier protein] reductase: CYG48_03205, fabG, CYG48_11315, CYG48_17280, CYG48_19165, CYG48_19295, CYG48_20575.
Step 19: (3R)-3-Hydroxydodecanoyl-[acyl-carrier protein] => trans-Dodec-2-enoyl-[acp]. (3R)-3-Hydroxydodecanoyl-[acyl-carrier protein] <=> trans-Dodec-2-enoyl-[acp] + H2O (R04965, EC 4.2.1.59). Catalysed by 3-hydroxyacyl-[acyl-carrier protein] dehydratase / trans-2-decenoyl-[acyl-carrier protein] isomerase: CYG48_15490; 3-hydroxyacyl-[acyl-carrier-protein] dehydratase: fabZ, CYG48_06625.
Step 20: trans-Dodec-2-enoyl-[acp] => Dodecanoyl-[acyl-carrier protein]. Dodecanoyl-[acyl-carrier protein] + NAD+ <=> trans-Dodec-2-enoyl-[acp] + NADH + H+ (R04724, EC 1.3.1.9). Catalysed by enoyl-[acyl-carrier protein] reductase I: CYG48_02125, CYG48_15480. Alternatively: Dodecanoyl-[acyl-carrier protein] + NADP+ <=> trans-Dodec-2-enoyl-[acp] + NADPH + H+ (R04725, EC 1.3.1.10). Catalysed by enoyl-[acyl-carrier protein] reductase I: CYG48_02125, CYG48_15480.
Step 21: Dodecanoyl-[acyl-carrier protein] + Malonyl-[acyl-carrier protein] => 3-Oxotetradecanoyl-[acp]. Dodecanoyl-[acyl-carrier protein] + Malonyl-[acyl-carrier protein] <=> 3-Oxotetradecanoyl-[acp] + CO2 + Acyl-carrier protein (R04726, EC 2.3.1.179, 2.3.1.41). Catalysed by 3-oxoacyl-[acyl-carrier-protein] synthase I: CYG48_15485; 3-oxoacyl-[acyl-carrier-protein] synthase II: fabF, CYG48_06630, CYG48_06635.
Step 22: 3-Oxotetradecanoyl-[acp] => (3R)-3-Hydroxytetradecanoyl-[acyl-carrier protein]. (3R)-3-Hydroxytetradecanoyl-[acyl-carrier protein] + NADP+ <=> 3-Oxotetradecanoyl-[acp] + NADPH + H+ (R04566, EC 1.1.1.100). Catalysed by 3-oxoacyl-[acyl-carrier protein] reductase: CYG48_03205, fabG, CYG48_11315, CYG48_17280, CYG48_19165, CYG48_19295, CYG48_20575.
Step 23: (3R)-3-Hydroxytetradecanoyl-[acyl-carrier protein] => trans-Tetradec-2-enoyl-[acp]. (3R)-3-Hydroxytetradecanoyl-[acyl-carrier protein] <=> trans-Tetradec-2-enoyl-[acp] + H2O (R04568, EC 4.2.1.59). Catalysed by 3-hydroxyacyl-[acyl-carrier protein] dehydratase / trans-2-decenoyl-[acyl-carrier protein] isomerase: CYG48_15490; 3-hydroxyacyl-[acyl-carrier-protein] dehydratase: fabZ, CYG48_06625.
Step 24: trans-Tetradec-2-enoyl-[acp] => Tetradecanoyl-[acp]. Tetradecanoyl-[acp] + NAD+ <=> trans-Tetradec-2-enoyl-[acp] + NADH + H+ (R04966, EC 1.3.1.9). Catalysed by enoyl-[acyl-carrier protein] reductase I: CYG48_02125, CYG48_15480. Alternatively: Tetradecanoyl-[acp] + NADP+ <=> trans-Tetradec-2-enoyl-[acp] + NADPH + H+ (R04967, EC 1.3.1.10). Catalysed by enoyl-[acyl-carrier protein] reductase I: CYG48_02125, CYG48_15480.
Step 25: Tetradecanoyl-[acp] + Malonyl-[acyl-carrier protein] => 3-Oxohexadecanoyl-[acp]. Tetradecanoyl-[acp] + Malonyl-[acyl-carrier protein] <=> 3-Oxohexadecanoyl-[acp] + CO2 + Acyl-carrier protein (R04968, EC 2.3.1.179, 2.3.1.41). Catalysed by 3-oxoacyl-[acyl-carrier-protein] synthase I: CYG48_15485; 3-oxoacyl-[acyl-carrier-protein] synthase II: fabF, CYG48_06630, CYG48_06635.
Step 26: 3-Oxohexadecanoyl-[acp] => (3R)-3-Hydroxypalmitoyl-[acyl-carrier protein]. (3R)-3-Hydroxypalmitoyl-[acyl-carrier protein] + NADP+ <=> 3-Oxohexadecanoyl-[acp] + NADPH + H+ (R04543, EC 1.1.1.100). Catalysed by 3-oxoacyl-[acyl-carrier protein] reductase: CYG48_03205, fabG, CYG48_11315, CYG48_17280, CYG48_19165, CYG48_19295, CYG48_20575.
Step 27: (3R)-3-Hydroxypalmitoyl-[acyl-carrier protein] => trans-Hexadec-2-enoyl-[acp]. (3R)-3-Hydroxypalmitoyl-[acyl-carrier protein] <=> trans-Hexadec-2-enoyl-[acp] + H2O (R04544, EC 4.2.1.59). Catalysed by 3-hydroxyacyl-[acyl-carrier protein] dehydratase / trans-2-decenoyl-[acyl-carrier protein] isomerase: CYG48_15490; 3-hydroxyacyl-[acyl-carrier-protein] dehydratase: fabZ, CYG48_06625.
Step 28: trans-Hexadec-2-enoyl-[acp] => Hexadecanoyl-[acp]. Hexadecanoyl-[acp] + NAD+ <=> trans-Hexadec-2-enoyl-[acp] + NADH + H+ (R04969, EC 1.3.1.9). Catalysed by enoyl-[acyl-carrier protein] reductase I: CYG48_02125, CYG48_15480. Alternatively: Hexadecanoyl-[acp] + NADP+ <=> trans-Hexadec-2-enoyl-[acp] + NADPH + H+ (R04970, EC 1.3.1.10). Catalysed by enoyl-[acyl-carrier protein] reductase I: CYG48_02125, CYG48_15480.

Fatty acid biosynthesis, initiation (module M00082, complete in this genome)
Step 1: Acetyl-CoA => Malonyl-CoA. ATP + Acetyl-CoA + HCO3- <=> ADP + Orthophosphate + Malonyl-CoA (R00742, EC 6.4.1.2). Catalysed by acetyl-CoA carboxylase, biotin carboxylase subunit: accC (CYG48_04740); acetyl-CoA carboxylase carboxyl transferase subunit alpha: CYG48_13120; acetyl-CoA carboxylase carboxyl transferase subunit beta: CYG48_15125; acetyl-CoA carboxylase biotin carboxyl carrier protein: CYG48_04745.
Step 2: Malonyl-CoA => Malonyl-[acyl-carrier protein]. Malonyl-CoA + Acyl-carrier protein <=> CoA + Malonyl-[acyl-carrier protein] (R01626, EC 2.3.1.39). Catalysed by [acyl-carrier-protein] S-malonyltransferase: fabD (CYG48_03745).
Step 3: From the substrate of step 1: Acetyl-CoA => Acetyl-[acyl-carrier protein]. Reaction R01624. No gene is listed for this step.
Step 4: Acetyl-[acyl-carrier protein] + Malonyl-[acyl-carrier protein] => Acetoacetyl-[acp]. Reaction R04355 (CYG48_15485, fabF, CYG48_06630, CYG48_06635), as in step 1 of module M00083.
* Alternative to steps 3-4: Acetyl-CoA + Malonyl-[acyl-carrier protein] => Acetoacetyl-[acp]. Acetyl-CoA + Malonyl-[acyl-carrier protein] <=> Acetoacetyl-[acp] + CoA + CO2 (R10707, EC 2.3.1.180). Catalysed by 3-oxoacyl-[acyl-carrier-protein] synthase III: CYG48_04130.

beta-Oxidation (module M00087, partly present)
Step 1: Palmitoyl-CoA => trans-Hexadec-2-enoyl-CoA. Palmitoyl-CoA + FAD <=> trans-Hexadec-2-enoyl-CoA + FADH2 (R01279, EC 1.3.8.7). Catalysed by acyl-CoA dehydrogenase: CYG48_14440, CYG48_19015.
Step 2: trans-Hexadec-2-enoyl-CoA <=> (S)-3-Hydroxyhexadecanoyl-CoA. (S)-3-Hydroxyhexadecanoyl-CoA <=> trans-Hexadec-2-enoyl-CoA + H2O (R04738, EC 4.2.1.17). Catalysed by enoyl-CoA hydratase: CYG48_16570; 3-hydroxyacyl-CoA dehydrogenase / enoyl-CoA hydratase / 3-hydroxybutyryl-CoA epimerase: CYG48_00690.
Step 3: (S)-3-Hydroxyhexadecanoyl-CoA <=> 3-Oxopalmitoyl-CoA. (S)-3-Hydroxyhexadecanoyl-CoA + NAD+ <=> 3-Oxopalmitoyl-CoA + NADH + H+ (R04737, EC 1.1.1.35). Catalysed by 3-hydroxyacyl-CoA dehydrogenase / enoyl-CoA hydratase / 3-hydroxybutyryl-CoA epimerase: CYG48_00690; 3-hydroxyacyl-CoA dehydrogenase: CYG48_14455.
Step 4: 3-Oxopalmitoyl-CoA <=> Tetradecanoyl-CoA + Acetyl-CoA. Reaction R03991. No gene is listed for this step.
Step 5: Tetradecanoyl-CoA => trans-Tetradec-2-enoyl-CoA. Tetradecanoyl-CoA + FAD <=> trans-Tetradec-2-enoyl-CoA + FADH2 (R03990, EC 1.3.8.7). Catalysed by acyl-CoA dehydrogenase: CYG48_14440, CYG48_19015.
Step 6: trans-Tetradec-2-enoyl-CoA <=> (S)-3-Hydroxytetradecanoyl-CoA. (S)-3-Hydroxytetradecanoyl-CoA <=> trans-Tetradec-2-enoyl-CoA + H2O (R04740, EC 4.2.1.17). Catalysed by enoyl-CoA hydratase: CYG48_16570; 3-hydroxyacyl-CoA dehydrogenase / enoyl-CoA hydratase / 3-hydroxybutyryl-CoA epimerase: CYG48_00690.
Step 7: (S)-3-Hydroxytetradecanoyl-CoA <=> 3-Oxotetradecanoyl-CoA. (S)-3-Hydroxytetradecanoyl-CoA + NAD+ <=> 3-Oxotetradecanoyl-CoA + NADH (R04739, EC 1.1.1.35). Catalysed by 3-hydroxyacyl-CoA dehydrogenase / enoyl-CoA hydratase / 3-hydroxybutyryl-CoA epimerase: CYG48_00690; 3-hydroxyacyl-CoA dehydrogenase: CYG48_14455.
Step 8: 3-Oxotetradecanoyl-CoA <=> Lauroyl-CoA + Acetyl-CoA. Reaction R03858. No gene is listed for this step.
Step 9: Lauroyl-CoA => 2-trans-Dodecenoyl-CoA. Lauroyl-CoA + FAD <=> 2-trans-Dodecenoyl-CoA + FADH2 (R03857, EC 1.3.8.7). Catalysed by acyl-CoA dehydrogenase: CYG48_14440, CYG48_19015.
Step 10: 2-trans-Dodecenoyl-CoA <=> (S)-3-Hydroxydodecanoyl-CoA. (S)-3-Hydroxydodecanoyl-CoA <=> 2-trans-Dodecenoyl-CoA + H2O (R04170, EC 4.2.1.17). Catalysed by enoyl-CoA hydratase: CYG48_16570; 3-hydroxyacyl-CoA dehydrogenase / enoyl-CoA hydratase / 3-hydroxybutyryl-CoA epimerase: CYG48_00690.
Step 11: (S)-3-Hydroxydodecanoyl-CoA <=> 3-Oxododecanoyl-CoA. (S)-3-Hydroxydodecanoyl-CoA + NAD+ <=> 3-Oxododecanoyl-CoA + NADH + H+ (R04741, EC 1.1.1.35). Catalysed by 3-hydroxyacyl-CoA dehydrogenase / enoyl-CoA hydratase / 3-hydroxybutyryl-CoA epimerase: CYG48_00690; 3-hydroxyacyl-CoA dehydrogenase: CYG48_14455.
Step 12: 3-Oxododecanoyl-CoA <=> Decanoyl-CoA + Acetyl-CoA. Reaction R04742. No gene is listed for this step.
Step 13: Decanoyl-CoA => trans-Dec-2-enoyl-CoA. Decanoyl-CoA + FAD <=> trans-Dec-2-enoyl-CoA + FADH2 (R04754, EC 1.3.8.7). Catalysed by acyl-CoA dehydrogenase: CYG48_14440, CYG48_19015.
Step 14: trans-Dec-2-enoyl-CoA <=> (S)-Hydroxydecanoyl-CoA. (S)-Hydroxydecanoyl-CoA <=> trans-Dec-2-enoyl-CoA + H2O (R04744, EC 4.2.1.17). Catalysed by enoyl-CoA hydratase: CYG48_16570; 3-hydroxyacyl-CoA dehydrogenase / enoyl-CoA hydratase / 3-hydroxybutyryl-CoA epimerase: CYG48_00690.
Step 15: (S)-Hydroxydecanoyl-CoA <=> 3-Oxodecanoyl-CoA. (S)-Hydroxydecanoyl-CoA + NAD+ <=> 3-Oxodecanoyl-CoA + NADH + H+ (R04743, EC 1.1.1.35). Catalysed by 3-hydroxyacyl-CoA dehydrogenase: CYG48_14455.
Step 16: 3-Oxodecanoyl-CoA <=> Octanoyl-CoA + Acetyl-CoA. Reaction R03778. No gene is listed for this step.
Step 17: Octanoyl-CoA => trans-Oct-2-enoyl-CoA. Octanoyl-CoA + FAD <=> trans-Oct-2-enoyl-CoA + FADH2 (R03777, EC 1.3.8.7). Catalysed by acyl-CoA dehydrogenase: CYG48_14440, CYG48_19015.
Step 18: trans-Oct-2-enoyl-CoA <=> (S)-3-Hydroxyoctanoyl-CoA. (S)-3-Hydroxyoctanoyl-CoA <=> trans-Oct-2-enoyl-CoA + H2O (R04746, EC 4.2.1.17). Catalysed by enoyl-CoA hydratase: CYG48_16570; 3-hydroxyacyl-CoA dehydrogenase / enoyl-CoA hydratase / 3-hydroxybutyryl-CoA epimerase: CYG48_00690.
Step 19: (S)-3-Hydroxyoctanoyl-CoA <=> 3-Oxooctanoyl-CoA. (S)-3-Hydroxyoctanoyl-CoA + NAD+ <=> 3-Oxooctanoyl-CoA + NADH + H+ (R04745, EC 1.1.1.35). Catalysed by 3-hydroxyacyl-CoA dehydrogenase / enoyl-CoA hydratase / 3-hydroxybutyryl-CoA epimerase: CYG48_00690; 3-hydroxyacyl-CoA dehydrogenase: CYG48_14455.
Step 20: 3-Oxooctanoyl-CoA <=> Hexanoyl-CoA + Acetyl-CoA. Reaction R04747. No gene is listed for this step.
Step 21: Hexanoyl-CoA => trans-Hex-2-enoyl-CoA. Hexanoyl-CoA + FAD <=> trans-Hex-2-enoyl-CoA + FADH2 (R04751, EC 1.3.8.7). Catalysed by acyl-CoA dehydrogenase: CYG48_14440, CYG48_19015.
Step 22: trans-Hex-2-enoyl-CoA <=> (S)-Hydroxyhexanoyl-CoA. (S)-Hydroxyhexanoyl-CoA <=> trans-Hex-2-enoyl-CoA + H2O (R04749, EC 4.2.1.17). Catalysed by enoyl-CoA hydratase: CYG48_16570; 3-hydroxyacyl-CoA dehydrogenase / enoyl-CoA hydratase / 3-hydroxybutyryl-CoA epimerase: CYG48_00690.
Step 23: (S)-Hydroxyhexanoyl-CoA <=> 3-Oxohexanoyl-CoA. (S)-Hydroxyhexanoyl-CoA + NAD+ <=> 3-Oxohexanoyl-CoA + NADH + H+ (R04748, EC 1.1.1.35). Catalysed by 3-hydroxyacyl-CoA dehydrogenase / enoyl-CoA hydratase / 3-hydroxybutyryl-CoA epimerase: CYG48_00690; 3-hydroxyacyl-CoA dehydrogenase: CYG48_14455.
Step 24: 3-Oxohexanoyl-CoA <=> Butanoyl-CoA + Acetyl-CoA. Acetyl-CoA + Butanoyl-CoA <=> CoA + 3-Oxohexanoyl-CoA (R01177, EC 2.3.1.9). Catalysed by acetyl-CoA C-acetyltransferase: CYG48_00685, CYG48_14165, CYG48_14305.
Step 25: Butanoyl-CoA <=> Crotonoyl-CoA. Butanoyl-CoA + FAD <=> FADH2 + Crotonoyl-CoA (R01175, EC 1.3.8.7). Catalysed by acyl-CoA dehydrogenase: CYG48_14440, CYG48_19015.
Step 26: Crotonoyl-CoA <=> (S)-3-Hydroxybutanoyl-CoA. (S)-3-Hydroxybutanoyl-CoA <=> Crotonoyl-CoA + H2O (R03026, EC 4.2.1.17). Catalysed by enoyl-CoA hydratase: CYG48_16570; 3-hydroxyacyl-CoA dehydrogenase / enoyl-CoA hydratase / 3-hydroxybutyryl-CoA epimerase: CYG48_00690.
Step 27: (S)-3-Hydroxybutanoyl-CoA <=> Acetoacetyl-CoA. (S)-3-Hydroxybutanoyl-CoA + NAD+ <=> Acetoacetyl-CoA + NADH + H+ (R01975, EC 1.1.1.35). Catalysed by 3-hydroxyacyl-CoA dehydrogenase / enoyl-CoA hydratase / 3-hydroxybutyryl-CoA epimerase: CYG48_00690; 3-hydroxyacyl-CoA dehydrogenase: CYG48_14455.
Step 28: Acetoacetyl-CoA <=> Acetyl-CoA. 2 Acetyl-CoA <=> CoA + Acetoacetyl-CoA (R00238, EC 2.3.1.9). Catalysed by acetyl-CoA C-acetyltransferase: CYG48_00685, CYG48_14165, CYG48_14305.

Further reactions
* Hexadecanoic acid => Palmitoyl-CoA. ATP + Hexadecanoic acid + CoA <=> AMP + Palmitoyl-CoA + Diphosphate (R01280, EC 6.2.1.3). Catalysed by long-chain-fatty-acid---CoA ligase: CYG48_00415, CYG48_00435.
* Hexadecanoyl-[acp] => 3-Oxostearoyl-[acp]. Hexadecanoyl-[acp] + Malonyl-[acyl-carrier protein] <=> 3-Oxostearoyl-[acp] + Acyl-carrier protein + CO2 (R07762, EC 2.3.1.179, 2.3.1.41). Catalysed by 3-oxoacyl-[acyl-carrier-protein] synthase I: CYG48_15485; 3-oxoacyl-[acyl-carrier-protein] synthase II: fabF, CYG48_06630, CYG48_06635.
* 3-Oxostearoyl-[acp] => (3R)-3-Hydroxyoctadecanoyl-[acyl-carrier protein]. 3-Oxostearoyl-[acp] + NADPH + H+ <=> (3R)-3-Hydroxyoctadecanoyl-[acyl-carrier protein] + NADP+ (R07763, EC 1.1.1.100). Catalysed by 3-oxoacyl-[acyl-carrier protein] reductase: CYG48_03205, fabG, CYG48_11315, CYG48_17280, CYG48_19165, CYG48_19295, CYG48_20575.
* (3R)-3-Hydroxyoctadecanoyl-[acyl-carrier protein] => (2E)-Octadecenoyl-[acp]. (3R)-3-Hydroxyoctadecanoyl-[acyl-carrier protein] <=> (2E)-Octadecenoyl-[acp] + H2O (R07764, EC 2.3.1.-, 4.2.1.-). Catalysed by 3-hydroxyacyl-[acyl-carrier-protein] dehydratase: fabZ, CYG48_06625.
* (2E)-Octadecenoyl-[acp] => Octadecanoyl-[acyl-carrier protein]. (2E)-Octadecenoyl-[acp] + NADH + H+ <=> Octadecanoyl-[acyl-carrier protein] + NAD+ (R07765, EC 1.3.1.9). Catalysed by enoyl-[acyl-carrier protein] reductase I: CYG48_02125, CYG48_15480.

Modules complete in this genome
* beta-Oxidation, acyl-CoA synthesis (M00086)
* Fatty acid biosynthesis, initiation (M00082)
* Fatty acid biosynthesis, elongation (M00083)

Related pathways
* Citrate cycle (TCA cycle)
